One subsystem of AGORA2 Acinetobacter baumannii 3990, a genome-scale metabolic model of Acinetobacter baumannii 3990, version 2.01: 13 reactions and 8 genes.

1. Cobinamide adenyltransferase, EC 2.5.1.17
   ATP + Cobinamide + H+ <-> Adenosyl cobinamide + triphosphate(5-)  (cytosol)

2. Adenosyl cobinamide kinase, EC 2.7.1.156
   Adenosyl cobinamide + ATP -> Adenosyl cobinamide phosphate + ADP + H+  (cytosol)
   Genes: AB3990_RS0102050

3. Adenosyl cobinamide phosphate guanyltransferase, EC 2.7.1.156
   Adenosyl cobinamide phosphate + GTP + H+ -> Adenosine-GDP-cobinamide + Diphosphate  (cytosol)
   Genes: 886888.3.411_35.peg

4. Adenosylcobalamin 5-phosphate synthase, EC 3.1.3.73
   Adenosine-GDP-cobinamide + N1-(alpha-D-ribosyl)-5,6-dimethylbenzimidazole -> Adenosylcobalamin + GMP + H+  (cytosol)
   Genes: 886888.3.415_37.peg

5. Adenosyl cobinamide kinase (GTP), EC 2.7.1.156
   Adenosyl cobinamide + GTP -> Adenosyl cobinamide phosphate + GDP + H+  (cytosol)
   Genes: AB3990_RS0102050

6. Oxygen Independent coproporphyrinogen-III oxidase, EC 1.3.99.22
   2 S-Adenosyl-L-methionine + Coproporphyrinogen III -> 2 CO2 + 2 5-Deoxyadenosine + 2 L-methionine + Protoporphyrinogen IX  (cytosol)

7. protoporphyrinogen oxidase (anaerobic), EC 1.3.3.4
   3 Fumarate + Protoporphyrinogen IX -> Protoporphyrin + 3 Succinate  (cytosol)

8. cob(I)yrinic acid a,c-diamide adenosyltransferase, EC 2.5.1.17
   ATP + Cob(I)yrinate a,c diamide + H+ -> Adenosyl cobyrinate diamide + triphosphate(5-)  (cytosol)
   Genes: 886888.3.2105_31.peg

9. alpha-ribazole 5-phosphate phosphatase, EC 3.1.3.-
   N1-(5-Phospho-alpha-D-ribosyl)-5,6-dimethylbenzimidazole + H2O -> phosphate + N1-(alpha-D-ribosyl)-5,6-dimethylbenzimidazole  (cytosol)
   Genes: AB3990_RS0102060 or AB3990_RS0119215

10. S adenosyl L methionine uroporphyrinogen III C methyltransferase
   S-Adenosyl-L-methionine + Uroporphyrinogen III <-> S-Adenosyl-L-homocysteine + H+ + Precorrin 1  (cytosol)
   Genes: AB3990_RS0112630

11. S adenosyl L methionine precorrin 1 C methyltransferase
   S-Adenosyl-L-methionine + Precorrin 1 <-> S-Adenosyl-L-homocysteine + dihydrosirohydrochlorin  (cytosol)
   Genes: AB3990_RS0112630

12. sirohydrochlorin dehydrogenase (NAD), EC 1.3.1.76, 2.1.1.107
   dihydrosirohydrochlorin + NAD+ -> H+ + NADH + sirohydrochlorin  (cytosol)
   Genes: 886888.3.2466_1_2.peg or 886888.3.2466_1_2.peg

13. sirohydrochlorin ferrochelatase, EC 2.1.1.107, 1.3.1.76, 4.99.1.4
   Fe2+ + sirohydrochlorin -> 3 H+ + Siroheme  (cytosol)
   Genes: AB3990_RS0112630

Genes: 886888.3.411_35.peg, AB3990_RS0102050, 886888.3.415_37.peg, 886888.3.2105_31.peg, AB3990_RS0112630, AB3990_RS0102060, AB3990_RS0119215, 886888.3.2466_1_2.peg

Subsystem: Vitamin B12 metabolism